One subsystem of 2702.517 (emmamglass/bacterialvaginosis_interactions), a genome-scale metabolic model of Gardnerella vaginalis: 12 reactions and 11 genes.
The model file names no subsystems; reactions are grouped by the subsystem or pathway that their identifiers have in BiGG, VMH, KEGG or MetaCyc, so a group may be only a fragment of its pathway.
Identifiers like poc:NCTC13071_01717 are KEGG genes, often of other species, which seem to stand in for this genome's matching genes.

reaction | equation | compartment | EC | gene rule | PMID
NAD diphosphatase | H2O + NAD => Nicotinamide ribonucleotide + AMP + 2 H+ | cytosol | 3.6.1.22, 3.6.1.9 | poc:NCTC13071_01717 | -
Nicotinamide ribonucleotide phosphohydrolase | H2O + Nicotinamide ribonucleotide <=> N-Ribosylnicotinamide + Phosphate | cytosol | 3.1.3.5 | bana:BARAN1_0251 | -
N-ribosylnicotinamide ribohydrolase | H2O + N-Ribosylnicotinamide => H+ + Nicotinamide + beta-D-Ribofuranose | cytosol | 3.2.2.-, 3.2.2.1 | gvg:HMPREF0421_21146 | -
Nicotinamidase | Nicotinamide + H2O <=> Niacin + NH3 | cytosol | 3.5.1.19, 3.5.1.4 | tep:TepRe1_1603 | -
Nicotinate Phosphoribosyltransferase | PPi + Nicotinate ribonucleotide <=> PRPP + Niacin | cytosol | 2.4.2.11 | gva:HMPREF0424_0330 or aaxa:NCTC10138_01451 | -
Atp:Nicotinamide-Nucleotide Adenylyltransferase, Nucleus | ATP + Nicotinamide ribonucleotide <=> NAD + PPi | cytosol | 2.7.7.1, 2.7.7.18 | gva:HMPREF0424_1016 or mul:MUL_3692 | -
Nicotinamide-D-ribonucleotide amidohydrolase | H2O + Nicotinamide ribonucleotide <=> NH3 + Nicotinate ribonucleotide | cytosol | 3.5.1.42 | gva:HMPREF0424_1022 | -
Deamino-NAD+ nucleotidohydrolase | H2O + Deamido-NAD <=> Nicotinate ribonucleotide + AMP + 2 H+ | cytosol | 3.6.1.22, 3.6.1.9 | poc:NCTC13071_01717 | -
Nicotinate D-ribonucleotide phosphohydrolase | H2O + Nicotinate ribonucleotide => Nicotinate D-ribonucleoside + Phosphate | cytosol | 3.1.3.5 | bana:BARAN1_0251 | -
Atp:Nicotinamide-Nucleotide Adenylyltransferase, Nucleus | ATP + Nicotinate ribonucleotide => PPi + Deamido-NAD | cytosol | 2.7.7.1, 2.7.7.18 | gva:HMPREF0424_1016 or mul:MUL_3692 | -
Nad(+) Synthase (Glutamine-Hydrolysing) | H2O + L-Glutamine + Deamido-NAD + ATP => NAD + PPi + AMP + L-Glutamate + 2 H+ | cytosol | 6.3.5.1 | gva:HMPREF0424_0887 | -
Rxnbwi-19.X | ATP + NAD <=> NADP + ADP + H+ | cytosol | 2.7.1.23 | gva:HMPREF0424_0680 | -

Subsystem: Nicotinate and nicotinamide metabolism